Alanine, aspartate and glutamate metabolism in Blattabacterium sp. (Blaberus giganteus)
Subsystem of Path2Models BMID000000142670, a genome-scale metabolic model of Blattabacterium sp. (Blaberus giganteus). It holds 15 reactions and 11 genes.
The model assigns no subsystems; reactions are grouped by the KEGG pathway of their KEGG reaction, so a group may be only a fragment of its pathway. Arrows are two-way because the pipeline did not curate directions.

1. 5-phosphoribosylamine:diphosphate phospho-alpha-D-ribosyltransferase (glutamate-amidating) (MNXR55597_i), EC 2.4.2.14
   H2O + L-glutamine zwitterion + 5-phosphoribosyl diphosphate <-> diphosphate(3-) + 5-phosphonato-D-ribosylaminium(1-) + L-glutamate  (intracellular)
   Genes: BGIGA_153
   KEGG R01072

2. hydrogen-carbonate:L-glutamine amido-ligase (ADP-forming, carbamate-phosphorylating) (MNXR33037_i), EC 6.3.5.5
   H2O + 2 ATP + L-glutamine zwitterion + bicarbonate <-> 2 H(+) + carbamoyl phosphate(2-) + 2 ADP + L-glutamate + phosphate  (intracellular)
   Genes: BGIGA_316 or BGIGA_317
   KEGG R00575

3. L-Aspartate:2-oxoglutarate aminotransferase (MNXR32641_i), EC 2.6.1.1
   oxaloacetate + L-glutamate <-> 2-oxoglutarate + L-aspartate(1-)  (intracellular)
   Genes: BGIGA_279
   KEGG R00355

4. L-glutamate:NAD+ oxidoreductase (deaminating) (MNXR32818_i), EC 1.4.1.2, 1.4.1.3, 1.4.1.4
   H2O + NAD(+) + L-glutamate <-> H(+) + NADH(2-) + NH4(+) + 2-oxoglutarate  (intracellular)
   Genes: BGIGA_505 or BGIGA_279
   KEGG R00243

5. L-Glutamate:NADP+ oxidoreductase (deaminating) (MNXR33333_i), EC 1.4.1.13, 1.4.1.2, 1.4.1.3, 1.4.1.4
   H2O + NADP(+) + L-glutamate <-> H(+) + NH4(+) + 2-oxoglutarate + NADPH  (intracellular)
   Genes: BGIGA_505 or BGIGA_279
   KEGG R00248

6. L-glutamate:NAD+ oxidoreductase (transaminating) (MNXR31608_i), EC 1.4.1.14
   H(+) + NADH(2-) + 2-oxoglutarate + L-glutamine zwitterion <-> NAD(+) + 2 L-glutamate  (intracellular)
   Genes: BGIGA_279 or BGIGA_505
   KEGG R00093

7. L-glutamine:D-fructose-6-phosphate isomerase (deaminating) (MNXR37162_i), EC 2.6.1.16
   L-glutamine zwitterion + beta-D-fructofuranose 6-phosphate(2-) <-> 2-ammonio-2-deoxy-D-glucopyranose 6-phosphate(1-) + L-glutamate  (intracellular)
   Genes: BGIGA_345
   KEGG R00768

8. L-Glutamate:NADP+ oxidoreductase (transaminating) (MNXR31609_i), EC 1.4.1.13
   H(+) + 2-oxoglutarate + L-glutamine zwitterion + NADPH <-> NADP(+) + 2 L-glutamate  (intracellular)
   Genes: BGIGA_279 or BGIGA_505
   KEGG R00114

9. L-Alanine:2-oxoglutarate aminotransferase (MNXR32635_i), EC 2.6.1.2
   pyruvate + L-glutamate <-> 2-oxoglutarate + L-alanine zwitterion  (intracellular)
   Genes: BGIGA_279
   KEGG R00258

10. Succinate-semialdehyde:NADP+ oxidoreductase (MNXR4910_i), EC 1.2.1.16, 1.2.1.79
   2 H(+) + succinate(2-) + NADPH <-> 4-oxobutanoate + H2O + NADP(+)  (intracellular)
   Genes: BGIGA_510
   KEGG R00714

11. Succinate-semialdehyde:NAD+ oxidoreductase (MNXR4909_i), EC 1.2.1.16, 1.2.1.24
   2 H(+) + NADH(2-) + succinate(2-) <-> 4-oxobutanoate + H2O + NAD(+)  (intracellular)
   Genes: BGIGA_510
   KEGG R00713

12. IMP:L-aspartate ligase (GDP-forming) (MNXR54990_i), EC 6.3.4.4
   H(+) + IMP(2-) + L-aspartate(1-) + GTP <-> 2 H(+) + GDP(2-) + N(6)-(1,2-dicarboxylatoethyl)-AMP(4-) + phosphate  (intracellular)
   Genes: BGIGA_148
   KEGG R01135

13. N6-(1,2-dicarboxyethyl)AMP AMP-lyase (fumarate-forming) (MNXR514_i), EC 4.3.2.2
   AMP + fumarate(2-) <-> N(6)-(1,2-dicarboxylatoethyl)-AMP(4-)  (intracellular)
   Genes: BGIGA_149
   KEGG R01083

14. L-Citrulline:L-aspartate ligase (AMP-forming) (MNXR783_i), EC 6.3.4.5
   H(+) + diphosphate(3-) + AMP + (N(omega)-L-arginino)succinate(1-) <-> L-citrulline zwitterion + ATP + L-aspartate(1-)  (intracellular)
   Genes: BGIGA_320
   KEGG R01954

15. 2-(Nomega-L-arginino)succinate arginine-lyase (fumarate-forming) (MNXR782_i), EC 4.3.2.1
   L-argininium(1+) + fumarate(2-) <-> (N(omega)-L-arginino)succinate(1-)  (intracellular)
   Genes: BGIGA_271
   KEGG R01086